One subsystem of No description (dengxiao01/model_contorl), a genome-scale metabolic model of Aspergillus fumigatus Af293: 3 reactions and 2 genes.
The model file names no subsystems; reactions are grouped by the subsystem or pathway that their identifiers have in BiGG, VMH, KEGG or MetaCyc, so a group may be only a fragment of its pathway.

- (9Z,12Z)-octadecadienoate + O2 <=> (8R,9Z,12Z)-8-hydroperoxyoctadeca-9,12-dienoate in the generic compartment 1. mnxr110770 (EC 1.13.11.44, 1.13.11.60), encoded by ppoA;AFUA_4G10770.
- (8R,9Z,12Z)-8-hydroperoxyoctadeca-9,12-dienoate <=> (5S,8R,9Z,12Z)-5,8-dihydroxyoctadeca-9,12-dienoate in the generic compartment 1. mnxr113302 (EC 5.4.4.5), encoded by ppoA;AFUA_4G10770.
- (9Z,12Z)-octadecadienoate + O2 <=> (8E,10R,12Z)-10-hydroperoxyoctadeca-8,12-dienoate in the generic compartment 1. mnxr113214 (EC 1.13.11.62), encoded by ppoC;AFUA_3G12120.

Genes: ppoA;AFUA_4G10770, ppoC;AFUA_3G12120

Subsystem: Linoleic acid metabolism